One subsystem of EMBL GEMs Peptostreptococcus russellii Calf135, a genome-scale metabolic model of Peptostreptococcus russellii Calf135: 14 reactions and 12 genes.
The model file names no subsystems; reactions are grouped by the subsystem or pathway that their identifiers have in BiGG, VMH, KEGG or MetaCyc, so a group may be only a fragment of its pathway.

1. 3-deoxy-D-arabino-heptulosonate 7-phosphate synthetase, EC 2.5.1.54
   D-Erythrose 4-phosphate + H2O + Phosphoenolpyruvate => 2-Dehydro-3-deoxy-D-arabino-heptonate 7-phosphate + Phosphate  (cytosol)
   Genes: WP_091974533.1

2. 3-dehydroquinate synthase, EC 4.2.3.4
   2-Dehydro-3-deoxy-D-arabino-heptonate 7-phosphate => 3-Dehydroquinate + Phosphate  (cytosol)
   Genes: WP_091975843.1

3. 3-dehydroquinate dehydratase, irreversible, EC 4.2.1.10
   3-Dehydroquinate => 3-Dehydroshikimate + H2O  (cytosol)
   Genes: WP_091972780.1

4. Shikimate dehydrogenase, EC 1.1.1.282
   3-Dehydroshikimate + H+ + NADPH <=> NADP+ + Shikimate  (cytosol)
   Genes: WP_091976071.1

5. Shikimate kinase, EC 2.7.1.71
   ATP + Shikimate => ADP + H+ + Shikimate 5-phosphate  (cytosol)

6. 3-phosphoshikimate 1-carboxyvinyltransferase, EC 2.5.1.19
   Phosphoenolpyruvate + Shikimate 5-phosphate <=> 5-O-(1-Carboxyvinyl)-3-phosphoshikimate + Phosphate  (cytosol)
   Genes: WP_091975849.1

7. Chorismate synthase, EC 4.2.3.5
   5-O-(1-Carboxyvinyl)-3-phosphoshikimate => Chorismate + Phosphate  (cytosol)
   Genes: WP_091975850.1

8. Chorismate mutase, EC 5.4.99.5
   Chorismate => Prephenate  (cytosol)
   Genes: WP_091974533.1 or WP_091975851.1

9. Prephenate dehydratase, EC 4.2.1.91
   H+ + Prephenate => CO2 + H2O + Phenylpyruvate  (cytosol)
   Genes: WP_091975851.1

10. Indolepyruvate ferredoxin oxidoreductase (phenylpyvurate)
   CoA + Phenylpyruvate + Ferredoxin (oxidized form 4:2) <=> CO2 + H+ + Phenylacetyl-CoA + Ferredoxin (reduced form 4:2)  (cytosol)
   Genes: WP_091974567.1 and WP_091974569.1

11. Indolepyruvate ferredoxin oxidoreductase (hydroxyphenylpyvurate)
   3-(4-Hydroxyphenyl)pyruvate + CoA + Ferredoxin (oxidized form 4:2) <=> CO2 + H+ + 4 Hydroxyphenylacetyl CoA C29H42N7O18P3S + Ferredoxin (reduced form 4:2)  (cytosol)
   Genes: WP_091974567.1 and WP_091974569.1

12. Phenylalanine transaminase, EC 2.6.1.9
   2-Oxoglutarate + L-Phenylalanine <=> L-Glutamate + Phenylpyruvate  (cytosol)
   Genes: WP_091974265.1 or WP_091975786.1 or WP_091976197.1

13. Tyrosine transaminase, EC 2.6.1.1, 2.6.1.5, 2.6.1.57
   2-Oxoglutarate + L-Tyrosine <=> 3-(4-Hydroxyphenyl)pyruvate + L-Glutamate  (cytosol)
   Genes: WP_091974265.1 or WP_091975786.1 or WP_091976197.1

14. Indole 3 pyruvate decarboxylase, EC 4.1.1.74
   H+ + Indolepyruvate <=> CO2 + Indole 3 acetaldehyde  (cytosol)

Genes: WP_091974533.1, WP_091975851.1, WP_091975850.1, WP_091975843.1, WP_091972780.1, WP_091974567.1, WP_091974569.1, WP_091974265.1, WP_091975786.1, WP_091976197.1, WP_091975849.1, WP_091976071.1

Subsystem: Tyrosine, Tryptophan, and Phenylalanine Metabolism